Path2Models BMID000000142540: Glycolysis / Gluconeogenesis
Organism: Mycobacterium tuberculosis str. Beijing/NITR203
37 reactions and 41 genes.
The model assigns no subsystems; reactions are grouped by the KEGG pathway of their KEGG reaction, so a group may be only a fragment of its pathway. Arrows are two-way because the pipeline did not curate directions.

1. D-fructose-1,6-bisphosphate D-glyceraldehyde-3-phosphate-lyase (glycerone-phosphate-forming) (MNXR2184_i), EC 4.1.2.13
   D-fructofuranose 1,6-bisphosphate(4-) <=> D-glyceraldehyde 3-phosphate + glycerone phosphate  (intracellular)
   Genes: J112_01950
   KEGG R01068, R01070

2. D-glyceraldehyde-3-phosphate:NAD+ oxidoreductase (phosphorylating) (MNXR2549_i), EC 1.2.1.12, 1.2.1.13, 1.2.1.59
   H(+) + NADH(2-) + 3-phosphonato-D-glyceroyl phosphate(4-) <=> D-glyceraldehyde 3-phosphate + NAD(+) + phosphate  (intracellular)
   Genes: J112_07720
   KEGG R01061

3. D-glyceraldehyde-3-phosphate aldose-ketose-isomerase (MNXR5115_i), EC 5.3.1.1
   glycerone phosphate <=> D-glyceraldehyde 3-phosphate  (intracellular)
   Genes: J112_07730
   KEGG R01015

4. D-glyceraldehyde-3-phosphate:NADP+ oxidoreductase (phosphorylating) (MNXR2550_i), EC 1.2.1.13, 1.2.1.59
   H(+) + 3-phosphonato-D-glyceroyl phosphate(4-) + NADPH <=> NADP(+) + D-glyceraldehyde 3-phosphate + phosphate  (intracellular)
   Genes: J112_07720
   KEGG R01063

5. Ethanol:NADP+ oxidoreductase (MNXR649_i), EC 1.1.1.1, 1.1.1.184, 1.1.1.191, 1.1.1.2, 1.1.1.21, 1.1.1.215, 1.1.1.263, 1.1.1.265, 1.1.1.283, 1.1.1.71, 1.1.1.72, 1.1.1.79, 1.1.1.91
   H(+) + NADPH + acetaldehyde <=> ethanol + NADP(+)  (intracellular)
   Genes: J112_04095 or J112_09925 or J112_16535
   KEGG R00746

6. ethanol:NAD+ oxidoreductase (MNXR648_i), EC 1.1.1.1, 1.1.1.6, 1.1.1.71, 1.1.1.78
   H(+) + NADH(2-) + acetaldehyde <=> ethanol + NAD(+)  (intracellular)
   Genes: J112_04095 or J112_09925 or J112_16535
   KEGG R00754

7. ethanol:cytochrome c oxidoreductase (MNXR59803_i), EC 1.1.2.8
   2 H(+) + 2 ferrocytochrome c + acetaldehyde <=> 2 ferricytochrome c + ethanol  (intracellular)
   Genes: J112_04095 or J112_09925 or J112_16535
   KEGG R05198

8. ethanol:cytochrome c oxidoreductase (MNXR61040_i), EC 1.1.2.7
   2 H(+) + 2 a reduced cytochrome cL + acetaldehyde <=> ethanol + 2 Cytochrome cL  (intracellular)
   Genes: J112_04095 or J112_09925 or J112_16535
   KEGG R09127

9. enzyme N6-(dihydrolipoyl)lysine:NAD+ oxidoreductase (MNXR60456_i), EC 1.8.1.4
   H(+) + NADH(2-) + Enzyme N6-(lipoyl)lysine <=> dihydrolipoylprotein + NAD(+)  (intracellular)
   Genes: J112_02460 or J112_04265 or J112_17745 or J112_11875 or J112_13170 or J112_13175 or J112_04530 or J112_12035 or J112_13385 or J112_13390 or J112_13395
   KEGG R07618

10. acetyl-CoA:enzyme N6-(dihydrolipoyl)lysine S-acetyltransferase (MNXR15075_i), EC 2.3.1.12
   dihydrolipoylprotein + acetyl-CoA(4-) <=> CoA + [Dihydrolipoyllysine-residue acetyltransferase] S-acetyldihydrolipoyllysine  (intracellular)
   Genes: J112_13385 or J112_02460 or J112_04265 or J112_04530 or J112_12035 or J112_13390 or J112_13395 or J112_17745
   KEGG R02569

11. R03270 (MNXR59470_i), EC 1.2.4.1
   H(+) + [Dihydrolipoyllysine-residue acetyltransferase] S-acetyldihydrolipoyllysine + Thiamine diphosphate <=> 2-Hydroxyethyl-ThPP + Enzyme N6-(lipoyl)lysine  (intracellular)
   Genes: J112_04530 or J112_12035 or J112_13390 or J112_13395 or J112_02460 or J112_04265 or J112_13385 or J112_17745
   KEGG R03270

12. pyruvate:thiamin diphosphate acetaldehydetransferase (decarboxylating) (MNXR59103_i), EC 1.2.4.1, 2.2.1.6, 4.1.1.1
   H(+) + H(+) + pyruvate + Thiamine diphosphate <=> CO(2) + 2-Hydroxyethyl-ThPP  (intracellular)
   Genes: J112_04530 or J112_12035 or J112_13390 or J112_13395 or J112_09720 or J112_16075 or J112_16080 or J112_18660 or J112_02460 or J112_04265 or J112_13385 or J112_17745
   KEGG R00014

13. GTP:oxaloacetate carboxy-lyase (adding GTP;phosphoenolpyruvate-forming) (MNXR55831_i), EC 4.1.1.32
   H(+) + oxaloacetate + GTP <=> CO(2) + GDP(2-) + phosphoenolpyruvate  (intracellular)
   Genes: J112_01155
   KEGG R00431

14. ITP:oxaloacetate carboxy-lyase (adding ITP; phosphoenolpyruvate-forming) (MNXR57656_i), EC 4.1.1.32, 4.1.1.49
   H(+) + CO(2) + phosphoenolpyruvate + IDP <=> ITP(3-) + oxaloacetate  (intracellular)
   Genes: J112_01155
   KEGG R00726

15. ATP:oxaloacetate carboxy-lyase (transphosphorylating;phosphoenolpyruvate-forming) (MNXR4383_i), EC 4.1.1.49
   CO(2) + ADP + phosphoenolpyruvate <=> ATP + oxaloacetate  (intracellular)
   Genes: J112_01155
   KEGG R00341

16. pyruvate:ferredoxin 2-oxidoreductase (CoA-acetylating) (MNXR56605_i), EC 1.2.7.-, 1.2.7.1
   H(+) + CO(2) + reduced ferredoxin + acetyl-CoA(4-) <=> CoA + oxidized ferredoxin + pyruvate  (intracellular)
   Genes: J112_02460 or J112_04265 or J112_04530 or J112_12035 or J112_13385 or J112_13390 or J112_13395 or J112_17745
   KEGG R01196

17. ATP:pyruvate 2-O-phosphotransferase (MNXR4545_i), EC 2.7.1.40
   pyruvate + ATP <=> H(+) + ADP + phosphoenolpyruvate  (intracellular)
   Genes: J112_08655 or J112_13135
   KEGG R00200

18. 2-phospho-D-glycerate hydro-lyase (phosphoenolpyruvate-forming) (MNXR1898_i), EC 4.2.1.11
   H2O + phosphoenolpyruvate <=> 2-phospho-D-glycerate  (intracellular)
   Genes: J112_05515
   KEGG R00658

19. 2-Phospho-D-glycerate 2,3-phosphomutase (MNXR4195_i), EC 5.4.2.1, 5.4.2.4
   3-phospho-D-glycerate <=> 2-phospho-D-glycerate  (intracellular)
   Genes: J112_02605 or J112_11955 or J112_12980 or J112_17255 or J112_20620
   KEGG R01518

20. (S)-Lactate:NAD+ oxidoreductase (MNXR3215_i), EC 1.1.1.27
   H(+) + NADH(2-) + pyruvate <=> (S)-lactate + NAD(+)  (intracellular)
   Genes: J112_03715 or J112_09975
   KEGG R00703

21. ATP:D-fructose-6-phosphate 1-phosphotransferase (MNXR39694_i), EC 2.7.1.11
   H(+) + D-fructofuranose 1,6-bisphosphate(4-) + ADP <=> ATP + beta-D-fructofuranose 6-phosphate(2-)  (intracellular)
   Genes: J112_10860 or J112_16115 or J112_05935
   KEGG R00756, R04779

22. D-Fructose-1,6-bisphosphate 1-phosphohydrolase (MNXR39683_i), EC 3.1.3.11
   H2O + D-fructofuranose 1,6-bisphosphate(4-) <=> beta-D-fructofuranose 6-phosphate(2-) + phosphate  (intracellular)
   Genes: J112_05935 or J112_10860 or J112_16115
   KEGG R00762, R04780

23. alpha-D-Glucose 6-phosphate ketol-isomerase (MNXR35757_i), EC 5.3.1.9
   beta-D-fructofuranose 6-phosphate(2-) <=> alpha-D-glucose 6-phosphate(2-)  (intracellular)
   Genes: J112_05095
   KEGG R02740

24. alpha-D-Glucose 1-phosphate 1,6-phosphomutase (MNXR34277_i), EC 5.4.2.10, 5.4.2.2, 5.4.2.5, 5.4.2.6, 5.4.2.8
   alpha-D-glucose 6-phosphate(2-) <=> alpha-D-glucose 1-phosphate(2-)  (intracellular)
   Genes: J112_16435
   KEGG R00959

25. alpha-D-Glucose 6-phosphate ketol-isomerase (MNXR6501_i), EC 5.1.3.15, 5.3.1.9
   alpha-D-glucose 6-phosphate(2-) <=> beta-D-glucose 6-phosphate(2-)  (intracellular)
   Genes: J112_05095
   KEGG R02739

26. D-glucose-6-phosphate aldose-ketose-isomerase (MNXR31472_i), EC 5.3.1.9
   beta-D-fructofuranose 6-phosphate(2-) <=> beta-D-glucose 6-phosphate(2-)  (intracellular)
   Genes: J112_05095
   KEGG R00771, R03321

27. ATP:beta-D-glucose 6-phosphotransferase (MNXR5673_i), EC 2.7.1.1, 2.7.1.2
   H(+) + beta-D-glucose 6-phosphate(2-) + ADP <=> beta-D-glucose + ATP  (intracellular)
   Genes: J112_03485 or J112_14480
   KEGG R01600

28. Polyphosphate:D-glucose 6-phosphotransferase (MNXR14975_i), EC 2.7.1.63
   beta-D-glucose + an oligophosphate <=> an oligophosphate + beta-D-glucose 6-phosphate(2-)  (intracellular)
   Genes: J112_14480 or J112_03485
   KEGG R02187

29. Polyphosphate:D-glucose 6-phosphotransferase (MNXR14977_i), EC 2.7.1.63
   an oligophosphate + alpha-D-glucose <=> an oligophosphate + alpha-D-glucose 6-phosphate(2-)  (intracellular)
   Genes: J112_14480 or J112_03485
   KEGG R02189

30. ATP:alpha-D-glucose 6-phosphotransferase (MNXR14890_i), EC 2.7.1.1, 2.7.1.2
   H(+) + alpha-D-glucose 6-phosphate(2-) + ADP <=> ATP + alpha-D-glucose  (intracellular)
   Genes: J112_03485 or J112_14480
   KEGG R01786

31. alpha-D-Glucose 6-phosphate phosphohydrolase (MNXR14892_i), EC 3.1.3.9
   H2O + alpha-D-glucose 6-phosphate(2-) <=> phosphate + alpha-D-glucose  (intracellular)
   Genes: J112_03485 or J112_14480
   KEGG R01788

32. ADP:D-glucose 6-phosphotransferase (MNXR18584_i), EC 2.7.1.147
   H(+) + AMP + alpha-D-glucose 6-phosphate(2-) <=> ADP + alpha-D-glucose  (intracellular)
   Genes: J112_03485 or J112_14480
   KEGG R09085

33. ADP:D-glucose 6-phosphotransferase (MNXR18585_i), EC 2.7.1.147
   H(+) + AMP + beta-D-glucose 6-phosphate(2-) <=> beta-D-glucose + ADP  (intracellular)
   Genes: J112_03485 or J112_14480
   KEGG R09086

34. ADP:D-fructose-6-phosphate 1-phosphotransferase (MNXR39702_i), EC 2.7.1.146
   H(+) + AMP + D-fructofuranose 1,6-bisphosphate(4-) <=> ADP + beta-D-fructofuranose 6-phosphate(2-)  (intracellular)
   Genes: J112_05935 or J112_10860 or J112_16115
   KEGG R05805, R09084

35. ATP:3-phospho-D-glycerate 1-phosphotransferase (MNXR4189_i), EC 2.7.2.3
   3-phosphonato-D-glyceroyl phosphate(4-) + ADP <=> 3-phospho-D-glycerate + ATP  (intracellular)
   Genes: J112_07725
   KEGG R01512

36. Acetate:CoA ligase (AMP-forming) (MNXR453_i), EC 6.2.1.1
   diphosphate(3-) + AMP + acetyl-CoA(4-) <=> CoA + acetate + ATP  (intracellular)
   Genes: J112_19710
   KEGG R00235

37. Acetate:CoA ligase (ADP-forming) (MNXR9724_i), EC 6.2.1.13
   CoA + acetate + ATP <=> acetyl-CoA(4-) + ADP + phosphate  (intracellular)
   Genes: J112_19710
   KEGG R00229

Genes: J112_01950, J112_04095, J112_09925, J112_16535, J112_04530, J112_12035, J112_13390, J112_13395, J112_09720, J112_16075, J112_16080, J112_18660, J112_02460, J112_04265, J112_13385, J112_17745, J112_08655, J112_13135, J112_05515, J112_02605, J112_11955, J112_12980, J112_17255, J112_20620, J112_07720, J112_07730, J112_10860, J112_16115, J112_05935, J112_05095, J112_16435, J112_03485, J112_14480, J112_11875, J112_13170, J112_13175, J112_07725, J112_01155, J112_19710, J112_03715, J112_09975